GCA_000742135.1 (dienerlab/2026_strain_course): ethanol degradation I
Organism: an organism or community that the file does not name
20 reactions and 18 genes.

1. Ethanol:NAD+ oxidoreductase, EC 1.1.1.1
   NAD + Ethanol <=> H+ + NADH + Acetaldehyde  (cytosol)
   Genes: KN046818_1_1669 or KN046818_1_2272 or KN046818_1_2368 or KN046818_1_2375 or KN046818_1_2583 or KN046818_1_3068 or KN046818_1_3426 or KN046818_1_3820 or KN046818_1_4698

2. acetaldehyde:NAD+ oxidoreductase (CoA-acetylating), EC 1.2.1.10
   NAD + CoA + Acetaldehyde <=> H+ + NADH + Acetyl-CoA  (cytosol)
   Genes: KN046818_1_2497 or KN046818_1_2583 or KN046818_1_3818

3. Glycerol:NAD+ oxidoreductase, EC 1.1.1.1
   NAD + Glycerol <=> H+ + NADH + D-Glyceraldehyde  (cytosol)
   Genes: KN046818_1_1669 or KN046818_1_1714 or KN046818_1_1837 or KN046818_1_2166 or KN046818_1_2272 or KN046818_1_2368 or KN046818_1_2375 or KN046818_1_2583 or KN046818_1_3068 or KN046818_1_3127 or KN046818_1_3426 or KN046818_1_3820 or KN046818_1_3860 or KN046818_1_4698 or KN046818_1_672 or KN046818_1_985

4. butanal:NAD+ oxidoreductase (CoA-acylating), EC 1.2.1.10
   NAD + CoA + Butanal <=> H+ + NADH + Butyryl-CoA  (cytosol)
   Genes: KN046818_1_2497 or KN046818_1_2583 or KN046818_1_3818

5. Retinol:NAD+ oxidoreductase, EC 1.1.1.1
   NAD + Retinol <=> H+ + NADH + Retinal  (cytosol)
   Genes: KN046818_1_1669 or KN046818_1_2272 or KN046818_1_2368 or KN046818_1_2375 or KN046818_1_2583 or KN046818_1_3068 or KN046818_1_3426 or KN046818_1_3820 or KN046818_1_4698

6. (R)-Mevalonate:NAD+ oxidoreductase, EC 1.1.1.1
   NADH + Mevaldate => NAD + Mevalonic acid  (cytosol)
   Genes: KN046818_1_1669 or KN046818_1_2272 or KN046818_1_2368 or KN046818_1_2375 or KN046818_1_2583 or KN046818_1_3068 or KN046818_1_3426 or KN046818_1_3820 or KN046818_1_4698

7. Propane-1,3-diol:NAD+ 1-oxidoreductase, EC 1.1.1.1
   H+ + NADH + Propanal <=> NAD + Optal  (cytosol)
   Genes: KN046818_1_1669 or KN046818_1_2272 or KN046818_1_2368 or KN046818_1_2375 or KN046818_1_2583 or KN046818_1_3068 or KN046818_1_3426 or KN046818_1_3820 or KN046818_1_4698

8. Phenylethylalcohol:NAD+ oxidoreductase, EC 1.1.1.1
   NAD + 2-phenylethanol <=> H+ + NADH + alpha-Tolualdehyde  (cytosol)
   Genes: KN046818_1_1669 or KN046818_1_2272 or KN046818_1_2368 or KN046818_1_2375 or KN046818_1_2583 or KN046818_1_3068 or KN046818_1_3426 or KN046818_1_3820 or KN046818_1_4698

9. 4-Hydroxyphenylethanol:NAD+ oxidoreductase, EC 1.1.1.1
   NAD + Tyrosol <=> H+ + NADH + 4-Hydroxyphenylacetaldehyde  (cytosol)
   Genes: KN046818_1_1669 or KN046818_1_2272 or KN046818_1_2368 or KN046818_1_2375 or KN046818_1_2583 or KN046818_1_3068 or KN046818_1_3426 or KN046818_1_3820 or KN046818_1_4698

10. rxn03282, EC 1.1.1.1
   NAD + 5beta-Cholestane-3alpha,7alpha,26-triol <=> H+ + NADH + 3alpha,7alpha-Dihydroxy-5beta-cholestan-26-al  (cytosol)
   Genes: KN046818_1_1669 or KN046818_1_2272 or KN046818_1_2368 or KN046818_1_2375 or KN046818_1_2583 or KN046818_1_3068 or KN046818_1_3426 or KN046818_1_3820 or KN046818_1_4698

11. 3,4-Dihydroxyphenylethyleneglycol:NAD+ oxidoreductase, EC 1.1.1.1
   NAD + 3,4-Dihydroxyphenylethyleneglycol <=> H+ + NADH + 3,4-Dihydroxymandelaldehyde  (cytosol)
   Genes: KN046818_1_1669 or KN046818_1_2272 or KN046818_1_2368 or KN046818_1_2375 or KN046818_1_2583 or KN046818_1_3068 or KN046818_1_3426 or KN046818_1_3820 or KN046818_1_4698

12. 3-Methylbutanol:NAD(P) oxidoreductase, EC 1.1.1.1
   NAD + Isoamyl alcohol <=> H+ + NADH + 3-Methylbutanal  (cytosol)
   Genes: KN046818_1_1669 or KN046818_1_2272 or KN046818_1_2368 or KN046818_1_2375 or KN046818_1_2583 or KN046818_1_3068 or KN046818_1_3426 or KN046818_1_3820 or KN046818_1_4698

13. 1-hydroxymethylnaphthalene:NAD+ oxidoreductase, EC 1.1.1.1
   NAD + 1-Naphthalenemethanol <=> H+ + NADH + 1-Naphthaldehyde  (cytosol)
   Genes: KN046818_1_1669 or KN046818_1_2272 or KN046818_1_2368 or KN046818_1_2375 or KN046818_1_2583 or KN046818_1_3068 or KN046818_1_3426 or KN046818_1_3820 or KN046818_1_4698

14. (2-naphthyl)methanol:NAD+ oxidoreductase, EC 1.1.1.1
   NAD + (2-Naphthyl)methanol <=> H+ + NADH + 2-Naphthaldehyde  (cytosol)
   Genes: KN046818_1_1669 or KN046818_1_2272 or KN046818_1_2368 or KN046818_1_2375 or KN046818_1_2583 or KN046818_1_3068 or KN046818_1_3426 or KN046818_1_3820 or KN046818_1_4698

15. Trichloroethanol:NAD+ oxidoreductase, EC 1.1.1.1
   H+ + NADH + Chloral hydrate => H2O + NAD + Trichloroethanol  (cytosol)
   Genes: KN046818_1_1669 or KN046818_1_2272 or KN046818_1_2368 or KN046818_1_2375 or KN046818_1_2583 or KN046818_1_3068 or KN046818_1_3426 or KN046818_1_3820 or KN046818_1_4698

16. alcophosphamide:NAD+ oxidoreductase, EC 1.1.1.1
   H+ + NADH + Aldophosphamide <=> NAD + Alcophosphamide  (cytosol)
   Genes: KN046818_1_1669 or KN046818_1_2272 or KN046818_1_2368 or KN046818_1_2375 or KN046818_1_2583 or KN046818_1_3068 or KN046818_1_3426 or KN046818_1_3820 or KN046818_1_4698

17. 2-phenyl-1,3-propanediol monocarbamate:NAD+ oxidoreductase, EC 1.1.1.1
   NAD + 2-Phenyl-1,3-propanediol monocarbamate <=> H+ + NADH + 3-Carbamoyl-2-phenylpropionaldehyde  (cytosol)
   Genes: KN046818_1_1669 or KN046818_1_2272 or KN046818_1_2368 or KN046818_1_2375 or KN046818_1_2583 or KN046818_1_3068 or KN046818_1_3426 or KN046818_1_3820 or KN046818_1_4698

18. 4-hydroxy-5-phenyltetrahydro-1,3-oxazin-2-one:NAD+ oxidoreductase, EC 1.1.1.1
   NAD + 4-Hydroxy-5-phenyltetrahydro-1,3-oxazin-2-one <=> H+ + NADH + 5-Phenyl-1,3-oxazinane-2,4-dione  (cytosol)
   Genes: KN046818_1_1669 or KN046818_1_2272 or KN046818_1_2368 or KN046818_1_2375 or KN046818_1_2583 or KN046818_1_3068 or KN046818_1_3426 or KN046818_1_3820 or KN046818_1_4698

19. trans-3-Chloro-2-propene-1-ol:NAD+ oxidoreductase, EC 1.1.1.1
   NAD + trans-3-Chloro-2-propene-1-ol <=> H+ + NADH + 3-Chloroallyl aldehyde  (cytosol)
   Genes: KN046818_1_1669 or KN046818_1_2272 or KN046818_1_2368 or KN046818_1_2375 or KN046818_1_2583 or KN046818_1_3068 or KN046818_1_3426 or KN046818_1_3820 or KN046818_1_4698

20. cis-3-Chloro-2-propene-1-ol:NAD+ oxidoreductase, EC 1.1.1.1
   NAD + cis-3-Chloro-2-propene-1-ol <=> H+ + NADH + cis-3-Chloroallyl aldehyde  (cytosol)
   Genes: KN046818_1_1669 or KN046818_1_2272 or KN046818_1_2368 or KN046818_1_2375 or KN046818_1_2583 or KN046818_1_3068 or KN046818_1_3426 or KN046818_1_3820 or KN046818_1_4698